Reactions with no subsystem in Pasteurella multocida (part 2 of 2)
Subsystem of KBase model GCF_000754275.1, a genome-scale metabolic model of Pasteurella multocida. It holds 202 reactions and 158 genes.

95. 4-methyl-3-oxo-hexanoyl-ACP:NADP+ oxidoreductase, EC 1.1.1.0
   NADPH + H+ + 4-methyl-3-oxo-hexanoyl-ACP ⇌ NADP + 4-methyl-3-hydroxy-hexanoyl-ACP  (cytosol)
   Genes: DR93_RS00090

96. 4-methyl-3-hydroxy-hexanoyl-ACP hydro-lyase, EC 4.2.1.0
   4-methyl-3-hydroxy-hexanoyl-ACP → H2O + 4-methyl-trans-hex-2-enoyl-ACP  (cytosol)

97. 4-methyl-trans-hex-2-enoyl-ACP:NAD+ oxidoreductase (A-specific), EC 1.3.1.0
   NADH + H+ + 4-methyl-trans-hex-2-enoyl-ACP → NAD + 4-methyl-hexanoyl-ACP  (cytosol)
   Genes: DR93_RS09260

98. 4-methyl-hexanoyl-ACP:malonyl-[acyl-carrier-protein] C-acyltransferase (decarboxylating), EC 2.3.1.0
   Malonyl-acyl-carrierprotein- + 4-methyl-hexanoyl-ACP → CO2 + ACP + 6-methyl-3-oxo-octanoyl-ACP  (cytosol)
   Genes: DR93_RS00100

99. 6-methyl-3-oxo-octanoyl-ACP:NADP+ oxidoreductase, EC 1.1.1.0
   NADPH + H+ + 6-methyl-3-oxo-octanoyl-ACP ⇌ NADP + 6-methyl-3-hydroxy-octanoyl-ACP  (cytosol)
   Genes: DR93_RS00090

100. 6-methyl-3-hydroxy-octanoyl-ACP hydro-lyase, EC 4.2.1.0
   6-methyl-3-hydroxy-octanoyl-ACP → H2O + 6-methyl-trans-oct-2-enoyl-ACP  (cytosol)

101. 6-methyl-trans-oct-2-enoyl-ACP:NAD+ oxidoreductase (A-specific), EC 1.3.1.0
   NADH + H+ + 6-methyl-trans-oct-2-enoyl-ACP → NAD + 6-methyl-octanoyl-ACP  (cytosol)
   Genes: DR93_RS09260

102. 6-methyl-octanoyl-ACP:malonyl-[acyl-carrier-protein] C-acyltransferase (decarboxylating), EC 2.3.1.0
   Malonyl-acyl-carrierprotein- + 6-methyl-octanoyl-ACP → CO2 + ACP + 8-methyl-3-oxo-decanoyl-ACP  (cytosol)
   Genes: DR93_RS00100

103. 8-methyl-3-oxo-decanoyl-ACP:NADP+ oxidoreductase, EC 1.1.1.0
   NADPH + H+ + 8-methyl-3-oxo-decanoyl-ACP ⇌ NADP + 8-methyl-3-hydroxy-decanoyl-ACP  (cytosol)
   Genes: DR93_RS00090

104. 8-methyl-3-hydroxy-decanoyl-ACP hydro-lyase, EC 4.2.1.0
   8-methyl-3-hydroxy-decanoyl-ACP → H2O + 8-methyl-trans-dec-2-enoyl-ACP  (cytosol)

105. 8-methyl-trans-dec-2-enoyl-ACP:NAD+ oxidoreductase (A-specific), EC 1.3.1.0
   NADH + H+ + 8-methyl-trans-dec-2-enoyl-ACP → NAD + 8-methyl-decanoyl-ACP  (cytosol)
   Genes: DR93_RS09260

106. 8-methyl-decanoyl-ACP:malonyl-[acyl-carrier-protein] C-acyltransferase (decarboxylating), EC 2.3.1.0
   Malonyl-acyl-carrierprotein- + 8-methyl-decanoyl-ACP → CO2 + ACP + 10-methyl-3-oxo-dodecanoyl-ACP  (cytosol)
   Genes: DR93_RS00100

107. 10-methyl-3-oxo-dodecanoyl-ACP:NADP+ oxidoreductase, EC 1.1.1.0
   NADPH + H+ + 10-methyl-3-oxo-dodecanoyl-ACP ⇌ NADP + 10-methyl-3-hydroxy-dodecanoyl-ACP  (cytosol)
   Genes: DR93_RS00090

108. 10-methyl-3-hydroxy-dodecanoyl-ACP hydro-lyase, EC 4.2.1.0
   10-methyl-3-hydroxy-dodecanoyl-ACP → H2O + 10-methyl-trans-dodec-2-enoyl-ACP  (cytosol)

109. 10-methyl-trans-dodec-2-enoyl-ACP:NAD+ oxidoreductase (A-specific), EC 1.3.1.0
   NADH + H+ + 10-methyl-trans-dodec-2-enoyl-ACP → NAD + 10-methyl-dodecanoyl-ACP  (cytosol)
   Genes: DR93_RS09260

110. 10-methyl-dodecanoyl-ACP:malonyl-[acyl-carrier-protein] C-acyltransferase (decarboxylating), EC 2.3.1.0
   Malonyl-acyl-carrierprotein- + 10-methyl-dodecanoyl-ACP → CO2 + ACP + 12-methyl-3-oxo-tetra-decanoyl-ACP  (cytosol)
   Genes: DR93_RS00100

111. 12-methyl-3-oxo-tetra-decanoyl-ACP:NADP+ oxidoreductase, EC 1.1.1.0
   NADPH + H+ + 12-methyl-3-oxo-tetra-decanoyl-ACP ⇌ NADP + 12-methyl-3-hydroxy-tetra-decanoyl-ACP  (cytosol)
   Genes: DR93_RS00090

112. 12-methyl-3-hydroxy-tetra-decanoyl-ACP hydro-lyase, EC 4.2.1.0
   12-methyl-3-hydroxy-tetra-decanoyl-ACP → H2O + 12-methyl-trans-tetra-dec-2-enoyl-ACP  (cytosol)

113. 12-methyl-trans-tetra-dec-2-enoyl-ACP:NAD+ oxidoreductase (A-specific), EC 1.3.1.0
   NADH + H+ + 12-methyl-trans-tetra-dec-2-enoyl-ACP → NAD + 12-methyl-tetra-decanoyl-ACP  (cytosol)
   Genes: DR93_RS09260

114. 12-methyl-tetra-decanoyl-ACP:malonyl-[acyl-carrier-protein] C-acyltransferase (decarboxylating), EC 2.3.1.0
   Malonyl-acyl-carrierprotein- + 12-methyl-tetra-decanoyl-ACP → CO2 + ACP + 14-methyl-3-oxo-hexa-decanoyl-ACP  (cytosol)
   Genes: DR93_RS00100

115. 14-methyl-3-oxo-hexa-decanoyl-ACP:NADP+ oxidoreductase, EC 1.1.1.0
   NADPH + H+ + 14-methyl-3-oxo-hexa-decanoyl-ACP ⇌ NADP + 14-methyl-3-hydroxy-hexa-decanoyl-ACP  (cytosol)
   Genes: DR93_RS00090

116. 14-methyl-3-hydroxy-hexa-decanoyl-ACP hydro-lyase, EC 4.2.1.0
   14-methyl-3-hydroxy-hexa-decanoyl-ACP → H2O + 14-methyl-trans-hexa-dec-2-enoyl-ACP  (cytosol)

117. 14-methyl-trans-hexa-dec-2-enoyl-ACP:NAD+ oxidoreductase (A-specific), EC 1.3.1.0
   NADH + H+ + 14-methyl-trans-hexa-dec-2-enoyl-ACP → NAD + 14-methyl-hexa-decanoyl-ACP  (cytosol)
   Genes: DR93_RS09260

118. anteisoheptadecanoyl-lipoteichoic acid synthesis (n=24), linked, N-acetylglucosamine substituted, EC 2.7.8.-
   24 UDP-N-acetylglucosamine + Anteisoheptadecanoyllipoteichoic acid (n=24), linked, unsubstituted ⇌ 24 UDP + Anteisoheptadecanoyllipoteichoic acid (n=24), linked, N-acetyl-D-glucosamine  (cytosol)
   Genes: DR93_RS06070

119. citrate hydroxymutase, EC 4.2.1.3
   Citrate ⇌ Isocitrate  (cytosol)
   Genes: DR93_RS09150

120. DNA replication
   → DNA replication  (cytosol)
   Genes: DR93_RS03680 and DR93_RS03160 and DR93_RS05815 and DR93_RS03560 and DR93_RS08245 and DR93_RS10035 and DR93_RS05615 and DR93_RS03370 and DR93_RS01545 and DR93_RS10545 and DR93_RS03965 and DR93_RS05610 and DR93_RS04065 and DR93_RS07095 and DR93_RS03960

121. rxn12008, EC 2.5.1.-
   Isopentenyldiphosphate + all-trans-Heptaprenyl diphosphate → PPi + H+ + Farnesylfarnesylgeraniol  (cytosol)
   Genes: DR93_RS05490

122. aminopeptidase, EC 3.4.13.18
   H2O + gly-asp-L ⇌ Glycine + L-Aspartate  (cytosol)
   Genes: DR93_RS06050 or DR93_RS09195 or DR93_RS07110 or DR93_RS00980 or DR93_RS04610

123. Gly-Phe aminopeptidase, EC 3.4.11.2
   H2O + Gly-Phe ⇌ Glycine + L-Phenylalanine  (cytosol)
   Genes: DR93_RS06050 or DR93_RS09195 or DR93_RS07110 or DR93_RS00980 or DR93_RS04610

124. aminopeptidase, EC 3.4.13.18
   H2O + L-alanylglycine ⇌ Glycine + L-Alanine  (cytosol)
   Genes: DR93_RS06050 or DR93_RS09195 or DR93_RS07110 or DR93_RS00980 or DR93_RS04610

125. Gly-Try aminopeptidase, EC 3.4.11.2
   H2O + Gly-Tyr ⇌ Glycine + L-Tyrosine  (cytosol)
   Genes: DR93_RS06050 or DR93_RS09195 or DR93_RS07110 or DR93_RS00980 or DR93_RS04610

126. aminopeptidase, EC 3.4.13.18
   H2O + Gly-Gln ⇌ Glycine + L-Glutamine  (cytosol)
   Genes: DR93_RS06050 or DR93_RS09195 or DR93_RS07110 or DR93_RS00980 or DR93_RS04610

127. Gly-Cys aminopeptidase, EC 3.4.11.2
   H2O + Gly-Cys ⇌ Glycine + L-Cysteine  (cytosol)
   Genes: DR93_RS06050 or DR93_RS09195 or DR93_RS07110 or DR93_RS00980 or DR93_RS04610

128. methionyl aminopeptidase
   H2O + gly-glu-L ⇌ L-Glutamate + Glycine  (cytosol)
   Genes: DR93_RS06050 or DR93_RS09195 or DR93_RS07110 or DR93_RS00980 or DR93_RS04610

129. 10-Formyltetrahydrofolate:L-glutamate ligase (ADP-forming), EC 6.3.2.12, 6.3.2.17
   ATP + L-Glutamate + 10-Formyltetrahydrofolate → ADP + Phosphate + H+ + 10-Formyl-THF-L-glutamate  (cytosol)
   Genes: DR93_RS07195

130. methionyl aminopeptidase
   H2O + ala-L-glu-L ⇌ L-Glutamate + L-Alanine  (cytosol)
   Genes: DR93_RS06050 or DR93_RS09195 or DR93_RS07110 or DR93_RS00980 or DR93_RS04610

131. 4-Hydroxy-L-glutamate:2-oxoglutarate aminotransferase, EC 2.6.1.23
   2-Oxoglutarate + 4-Hydroxy-L-glutamate ⇌ L-Glutamate + 4-Hydroxy-2-oxoglutarate  (cytosol)
   Genes: DR93_RS07125 and DR93_RS01050

132. methionyl aminopeptidase
   H2O + ala-L-Thr-L ⇌ L-Alanine + L-Threonine  (cytosol)
   Genes: DR93_RS06050 or DR93_RS09195 or DR93_RS07110 or DR93_RS00980 or DR93_RS04610

133. aminopeptidase, EC 3.4.13.18
   H2O + Ala-Gln ⇌ L-Alanine + L-Glutamine  (cytosol)
   Genes: DR93_RS06050 or DR93_RS09195 or DR93_RS07110 or DR93_RS00980 or DR93_RS04610

134. aminopeptidase, EC 3.4.13.18
   H2O + ala-L-asp-L ⇌ L-Alanine + L-Aspartate  (cytosol)
   Genes: DR93_RS06050 or DR93_RS09195 or DR93_RS07110 or DR93_RS00980 or DR93_RS04610

135. aminopeptidase, EC 3.4.13.18
   H2O + Ala-His ⇌ L-Alanine + L-Histidine  (cytosol)
   Genes: DR93_RS06050 or DR93_RS09195 or DR93_RS07110 or DR93_RS00980 or DR93_RS04610

136. methionyl aminopeptidase
   H2O + H+ + met-L-ala-L ⇌ L-Alanine + L-Methionine  (cytosol)
   Genes: DR93_RS06050 or DR93_RS09195 or DR93_RS07110 or DR93_RS00980 or DR93_RS04610

137. aminopeptidase, EC 3.4.13.18
   H2O + Gly-Met ⇌ Glycine + L-Methionine  (cytosol)
   Genes: DR93_RS06050 or DR93_RS09195 or DR93_RS07110 or DR93_RS00980 or DR93_RS04610

138. Gly-Leu aminopeptidase, EC 3.4.11.2
   H2O + Gly-Leu ⇌ Glycine + L-Leucine  (cytosol)
   Genes: DR93_RS06050 or DR93_RS09195 or DR93_RS07110 or DR93_RS00980 or DR93_RS04610

139. methionyl aminopeptidase
   H2O + gly-asn-L ⇌ Glycine + L-Asparagine  (cytosol)
   Genes: DR93_RS06050 or DR93_RS09195 or DR93_RS07110 or DR93_RS00980 or DR93_RS04610

140. Methyltransferase, EC 2.1.1.-
   S-Adenosyl-homocysteine + H+ + 5-Methyltetrahydropteroyltri-L-glutamate ⇌ S-Adenosyl-L-methionine + Tetrahydropteroyltri-L-glutamate  (cytosol)
   Genes: DR93_RS05860

141. Spermidine synthase
   S-Adenosyl-L-methionine + Putrescine → CO2 + 5-Methylthioadenosine + Spermidine  (cytosol)

142. S-Adenosyl-L-methionine hydrolase, EC 3.3.1.2
   H+ + 5-Methylthioadenosine + L-Homoserine → H2O + S-Adenosyl-L-methionine  (cytosol)

143. NAD kinase (dTTP), EC 2.7.1.23
   NAD + TTP ⇌ NADP + H+ + dTDP  (cytosol)
   Genes: DR93_RS05430

144. palmitoyl-lipoteichoic acid synthesis (n=24), linked, N-acetylglucosamine substituted, EC 2.7.8.-
   24 UDP-N-acetylglucosamine + Palmitoyllipoteichoic acid (n=24), linked, unsubstituted ⇌ 24 UDP + Palmitoyllipoteichoic acid (n=24), linked, N-acetyl-D-glucosamine  (cytosol)
   Genes: DR93_RS06070

145. methionyl aminopeptidase
   H2O + gly-pro-L → Glycine + L-Proline  (cytosol)
   Genes: DR93_RS06050 or DR93_RS09195 or DR93_RS07110 or DR93_RS00980 or DR93_RS04610

146. FACOAL150(anteiso), EC 6.2.1.3
   ATP + CoA + fa4 → PPi + AMP + fa4coa  (cytosol)
   Genes: DR93_RS05180 and DR93_RS07545

147. anteisopentadecanoyl-lipoteichoic acid synthesis (n=24), linked, N-acetylglucosamine substituted, EC 2.7.8.-
   24 UDP-N-acetylglucosamine + Anteisopentadecanoyllipoteichoic acid (n=24), linked, unsubstituted ⇌ 24 UDP + Anteisopentadecanoyllipoteichoic acid (n=24), linked, N-acetyl-D-glucosamine  (cytosol)
   Genes: DR93_RS06070

148. NCAIR synthetase and NCAIR mutase
   ATP + H2CO3 + AIR → ADP + Phosphate + H+ + 5'-Phosphoribosyl-4-carboxy-5-aminoimidazole  (cytosol)
   Genes: DR93_RS07115 and DR93_RS07120

149. 14-methyl-trans-pentadec-2-enoyl-ACP:NAD+ oxidoreductase (A-specific), EC 1.3.1.0
   NADH + H+ + 14-methyl-trans-pentadec-2-enoyl-ACP → NAD + 14-methyl-pentadecanoyl-ACP  (cytosol)
   Genes: DR93_RS09260

150. Acetyl-CoA:carbon-dioxide ligase (ADP-forming), EC 6.4.1.2
   Acetyl-CoA + Carboxybiotin-carboxyl-carrier protein → Malonyl-CoA + Holo-[carboxylase]  (cytosol)
   Genes: DR93_RS07200 and DR93_RS08695

151. 10-methyl-trans-undec-2-enoyl-ACP:NAD+ oxidoreductase (A-specific), EC 1.3.1.0
   NADH + H+ + 10-methyl-trans-undec-2-enoyl-ACP → NAD + 10-methyl-undecanoyl-ACP  (cytosol)
   Genes: DR93_RS09260

152. 10-methyl-undecanoyl-ACP:malonyl-[acyl-carrier-protein] C-acyltransferase (decarboxylating), EC 2.3.1.0
   Malonyl-acyl-carrierprotein- + 10-methyl-undecanoyl-ACP → CO2 + ACP + 12-methyl-3-oxo-tridecanoyl-ACP  (cytosol)
   Genes: DR93_RS00100

153. 12-methyl-3-oxo-tridecanoyl-ACP:NADP+ oxidoreductase, EC 1.1.1.0
   NADPH + H+ + 12-methyl-3-oxo-tridecanoyl-ACP ⇌ NADP + 12-methyl-3-hydroxy-tridecanoyl-ACP  (cytosol)
   Genes: DR93_RS00090

154. 6-methyl-trans-hept-2-enoyl-ACP:NAD+ oxidoreductase (A-specific), EC 1.3.1.0
   NADH + H+ + 6-methyl-trans-hept-2-enoyl-ACP → NAD + 6-methyl-heptanoyl-ACP  (cytosol)
   Genes: DR93_RS09260

155. 6-methyl-heptanoyl-ACP:malonyl-[acyl-carrier-protein] C-acyltransferase (decarboxylating), EC 2.3.1.0
   Malonyl-acyl-carrierprotein- + 6-methyl-heptanoyl-ACP → CO2 + ACP + 8-methyl-3-oxo-nonanoyl-ACP  (cytosol)
   Genes: DR93_RS00100

156. 8-methyl-3-oxo-nonanoyl-ACP:NADP+ oxidoreductase, EC 1.1.1.0
   NADPH + H+ + 8-methyl-3-oxo-nonanoyl-ACP ⇌ NADP + 8-methyl-3-hydroxy-nonanoyl-ACP  (cytosol)
   Genes: DR93_RS00090

157. guanylate kinase (GMP:dATP)
   H+ + dATP + GMP ⇌ GDP + dADP  (cytosol)
   Genes: DR93_RS05200

158. RNA transcription
   → RNA transcription  (cytosol)
   Genes: DR93_RS02645 and DR93_RS03015 and DR93_RS09895 and DR93_RS05450 and DR93_RS03950 and DR93_RS01185 and DR93_RS07820 and DR93_RS08910 and DR93_RS03020 and DR93_RS03555

159. aminopeptidase, EC 3.4.13.18
   H2O + Ala-Leu → L-Alanine + L-Leucine  (cytosol)
   Genes: DR93_RS06050 or DR93_RS09195 or DR93_RS07110 or DR93_RS00980 or DR93_RS04610

160. FACOAL170(anteiso), EC 6.2.1.3
   ATP + CoA + fa12 → PPi + AMP + fa12coa  (cytosol)
   Genes: DR93_RS05180 and DR93_RS07545

161. 2-octaprenyl-6-methoxyphenol hydroxylase
   O2 + 2-Octaprenyl-6-methoxyphenol → H2O + 2-Octaprenyl-6-methoxy-1,4-benzoquinone  (cytosol)
   Genes: DR93_RS03115

162. Protein biosynthesis
   → Protein biosynthesis  (cytosol)
   Genes: DR93_RS02000 and DR93_RS10250 and DR93_RS03010 and DR93_RS01280 and DR93_RS03955 and DR93_RS01230 and DR93_RS01190 and DR93_RS04230 and DR93_RS01265 and DR93_RS01310 and DR93_RS01300 and DR93_RS02990 and DR93_RS01290 and DR93_RS01235 and DR93_RS02595 and DR93_RS08710 and DR93_RS02310 and DR93_RS03005 and DR93_RS04160 and DR93_RS01205 and DR93_RS06370 and DR93_RS01195 and DR93_RS01285 and DR93_RS05495 and DR93_RS01200 and DR93_RS01295 and DR93_RS04860 and DR93_RS03865 and DR93_RS09060 and DR93_RS07790 and DR93_RS08130 and DR93_RS04035 and DR93_RS03690 and DR93_RS05070 and DR93_RS09055 and DR93_RS01220 and DR93_RS01245 and DR93_RS02650 and DR93_RS06530 and DR93_RS03880 and DR93_RS01240 and DR93_RS02955 and DR93_RS06785 and DR93_RS04250 and DR93_RS01275 and DR93_RS02635 and DR93_RS07165 and DR93_RS01315 and DR93_RS02960 and DR93_RS01215 and DR93_RS07175 and DR93_RS00110 and DR93_RS01270 and DR93_RS03430 and DR93_RS03875 and DR93_RS03445 and DR93_RS06780 and DR93_RS07235 and DR93_RS05280 and DR93_RS01225 and DR93_RS09225 and DR93_RS01305 and DR93_RS05500 and DR93_RS08855 and DR93_RS01180 and DR93_RS01260 and DR93_RS10385 and DR93_RS05290 and DR93_RS01255 and DR93_RS01250 and DR93_RS06740 and DR93_RS06365 and DR93_RS03565 and DR93_RS04010 and DR93_RS04015

163. Adenosine 3',5'-bisphosphate 3'-phosphohydrolase, EC 3.1.3.7
   H2O + Adenosine 3-5-bisphosphate → Phosphate + AMP  (cytosol)
   Genes: DR93_RS01920

164. 2-Acetolactate methylmutase, EC 5.4.99.3
   ALCTT ⇌ 2-Oxo-3-hydroxyisovalerate  (cytosol)
   Genes: DR93_RS02580

165. 3-Oxooctodecanoyl-ACP:malonyl-[acyl-carrier-protein] C-acyltransferase (decarboxylating), EC 2.3.1.0
   hexadecanoyl-acp + Malonyl-acyl-carrierprotein- → CO2 + ACP + 3-Oxooctodecanoyl-ACP  (cytosol)
   Genes: DR93_RS00100

166. 3-Hydroxyoctodecanoyl-ACP:NADP+ oxidoreductase, EC 1.1.1.0
   NADPH + H+ + 3-Oxooctodecanoyl-ACP ⇌ NADP + 3-Hydroxyoctodecanoyl-ACP  (cytosol)
   Genes: DR93_RS00090

167. isopentadecanoyl-lipoteichoic acid synthesis (n=24), linked, N-acetylglucosamine substituted, EC 2.7.8.-
   24 UDP-N-acetylglucosamine + Isopentadecanoyllipoteichoic acid (n=24), linked, unsubstituted ⇌ 24 UDP + Isopentadecanoyllipoteichoic acid (n=24), linked, N-acetyl-D-glucosamine  (cytosol)
   Genes: DR93_RS06070

168. rxn04132
   H2O + 5-Hydroxyisourate → CO2 + H+ + (R)-Allantoin  (cytosol)

169. D-glucose aldose-ketose-isomerase, EC 5.3.1.5
   D-Glucose ⇌ D-Fructose  (cytosol)
   Genes: DR93_RS01045

170. ATP:D-fructose 6-phosphotransferase, EC 2.7.1.1, 2.7.1.4
   ATP + D-Fructose ⇌ ADP + H+ + D-fructose-6-phosphate  (cytosol)
   Genes: DR93_RS00420

171. D-mannose-6-phosphate aldose-ketose-isomerase, EC 5.3.1.8
   D-mannose-6-phosphate ⇌ D-fructose-6-phosphate  (cytosol)
   Genes: DR93_RS08185

172. D-glucose-6-phosphate aldose-ketose-isomerase, EC 5.3.1.9
   D-glucose-6-phosphate ⇌ D-fructose-6-phosphate  (cytosol)
   Genes: DR93_RS05840

173. isoheptadecanoyl-lipoteichoic acid synthesis (n=24), linked, N-acetylglucosamine substituted, EC 2.7.8.-
   24 UDP-N-acetylglucosamine + Isoheptadecanoyllipoteichoic acid (n=24), linked, unsubstituted ⇌ 24 UDP + Isoheptadecanoyllipoteichoic acid (n=24), linked, N-acetyl-D-glucosamine  (cytosol)
   Genes: DR93_RS06070

174. FACOAL140(ISO), EC 6.2.1.3
   ATP + CoA + fa1 → PPi + AMP + fa1coa  (cytosol)
   Genes: DR93_RS05180 and DR93_RS07545

175. 4-methyl-trans-pent-2-enoyl-ACP:NAD+ oxidoreductase (A-specific), EC 1.3.1.0
   NADH + H+ + 4-methyl-trans-pent-2-enoyl-ACP → NAD + 4-methyl-pentanoyl-ACP  (cytosol)
   Genes: DR93_RS09260

176. 4-methyl-pentanoyl-ACP:malonyl-[acyl-carrier-protein] C-acyltransferase (decarboxylating), EC 2.3.1.0
   Malonyl-acyl-carrierprotein- + 4-methyl-pentanoyl-ACP → CO2 + ACP + 6-methyl-3-oxo-heptanoyl-ACP  (cytosol)
   Genes: DR93_RS00100

177. 6-methyl-3-oxo-heptanoyl-ACP:NADP+ oxidoreductase, EC 1.1.1.0
   NADPH + H+ + 6-methyl-3-oxo-heptanoyl-ACP ⇌ NADP + 6-methyl-3-hydroxy-heptanoyl-ACP  (cytosol)
   Genes: DR93_RS00090

178. 12-methyl-trans-tridec-2-enoyl-ACP:NAD+ oxidoreductase (A-specific), EC 1.3.1.0
   NADH + H+ + 12-methyl-trans-tridec-2-enoyl-ACP → NAD + 12-methyl-tridecanoyl-ACP  (cytosol)
   Genes: DR93_RS09260

179. 12-methyl-tridecanoyl-ACP:malonyl-[acyl-carrier-protein] C-acyltransferase (decarboxylating), EC 2.3.1.0
   Malonyl-acyl-carrierprotein- + 12-methyl-tridecanoyl-ACP → CO2 + ACP + 14-methyl-3-oxo-pentadecanoyl-ACP  (cytosol)
   Genes: DR93_RS00100

180. 14-methyl-3-oxo-pentadecanoyl-ACP:NADP+ oxidoreductase, EC 1.1.1.0
   NADPH + H+ + 14-methyl-3-oxo-pentadecanoyl-ACP ⇌ NADP + 14-methyl-3-hydroxy-pentadecanoyl-ACP  (cytosol)
   Genes: DR93_RS00090

181. glycerol-3-phosphate: acyl-coa acyltransferase (16:0), EC 2.3.1.15
   H+ + Glycerol-3-phosphate + Palmitoyl-CoA → CoA + 1-hexadecanoyl-sn-glycerol 3-phosphate  (cytosol)
   Genes: DR93_RS03855 or (DR93_RS00105 and DR93_RS03260)

182. palmitoyl-1-acylglycerol-3-phosphate O-acyltransferase, EC 2.3.1.51
   Palmitoyl-CoA + 1-hexadecanoyl-sn-glycerol 3-phosphate → CoA + 1,2-dihexadecanoyl-sn-glycerol 3-phosphate  (cytosol)
   Genes: DR93_RS09685 and DR93_RS10295

183. FACOAL170(ISO), EC 6.2.1.3
   ATP + CoA + fa11 → PPi + AMP + fa11coa  (cytosol)
   Genes: DR93_RS05180 and DR93_RS07545

184. stearoyl-lipoteichoic acid synthesis (n=24), linked, N-acetylglucosamine substituted, EC 2.7.8.-
   24 UDP-N-acetylglucosamine + Stearoyllipoteichoic acid (n=24), linked, unsubstituted ⇌ 24 UDP + Stearoyllipoteichoic acid (n=24), linked, N-acetyl-D-glucosamine  (cytosol)
   Genes: DR93_RS06070

185. FACOAL150(ISO), EC 6.2.1.3
   ATP + CoA + fa3 → PPi + AMP + fa3coa  (cytosol)
   Genes: DR93_RS05180 and DR93_RS07545

186. Dihydrolipoamide:NAD+ oxidoreductase, EC 1.8.1.4
   NAD + Dihydrolipoamide ⇌ NADH + H+ + Lipoamide  (cytosol)
   Genes: DR93_RS08515 or DR93_RS08515

187. isohexadecanoyl-lipoteichoic acid synthesis (n=24), linked, N-acetylglucosamine substituted, EC 2.7.8.-
   24 UDP-N-acetylglucosamine + Isohexadecanoyllipoteichoic acid (n=24), linked, unsubstituted ⇌ 24 UDP + Isohexadecanoyllipoteichoic acid (n=24), linked, N-acetyl-D-glucosamine  (cytosol)
   Genes: DR93_RS06070

188. 8-methyl-trans-non-2-enoyl-ACP:NAD+ oxidoreductase (A-specific), EC 1.3.1.0
   NADH + H+ + 8-methyl-trans-non-2-enoyl-ACP → NAD + 8-methyl-nonanoyl-ACP  (cytosol)
   Genes: DR93_RS09260

189. 8-methyl-nonanoyl-ACP:malonyl-[acyl-carrier-protein] C-acyltransferase (decarboxylating), EC 2.3.1.0
   Malonyl-acyl-carrierprotein- + 8-methyl-nonanoyl-ACP → CO2 + ACP + 10-methyl-3-oxo-undecanoyl-ACP  (cytosol)
   Genes: DR93_RS00100

190. 10-methyl-3-oxo-undecanoyl-ACP:NADP+ oxidoreductase, EC 1.1.1.0
   NADPH + H+ + 10-methyl-3-oxo-undecanoyl-ACP ⇌ NADP + 10-methyl-3-hydroxy-undecanoyl-ACP  (cytosol)
   Genes: DR93_RS00090

191. 1,4-alpha-glucan-branching enzyme
   Phosphate + Glycogen ⇌ Glucose-1-phosphate + glycogen(n-1)  (cytosol)
   Genes: DR93_RS06500

192. rxn04133
   H2O + 5-Hydroxyisourate → CO2 + H+ + Allantoin  (cytosol)

193. myristoyl-lipoteichoic acid synthesis (n=24), linked, N-acetylglucosamine substituted, EC 2.7.8.-
   24 UDP-N-acetylglucosamine + Myristoyllipoteichoic acid (n=24), linked, unsubstituted ⇌ 24 UDP + Myristoyllipoteichoic acid (n=24), linked, N-acetyl-D-glucosamine  (cytosol)
   Genes: DR93_RS06070

194. protein-dithiol:NADP+ oxidoreductase, EC 1.8.1.8
   NADP + Protein dithiol ⇌ NADPH + H+ + Protein disulfide  (cytosol)
   Genes: DR93_RS09050

195. Cystathionine L-homocysteine-lyase (deaminating), EC 4.4.1.8
   H2O + Cystathionine → NH3 + Pyruvate + Homocysteine  (cytosol)
   Genes: DR93_RS08015

196. 2-Acetolactate pyruvate-lyase (carboxylating), EC 2.2.1.6
   TPP + ALCTT ⇌ Pyruvate + 2-Hydroxyethyl-ThPP  (cytosol)
   Genes: DR93_RS08395 and DR93_RS08400 and DR93_RS02345 and DR93_RS02340

197. (S)-2-Aceto-2-hydroxybutanoate pyruvate-lyase (carboxylating), EC 2.2.1.6
   2-Oxobutyrate + 2-Hydroxyethyl-ThPP ⇌ TPP + 2-Aceto-2-hydroxybutanoate  (cytosol)
   Genes: DR93_RS08395 and DR93_RS08400 and DR93_RS02345 and DR93_RS02340

198. trans-Octodec-2-enoyl-ACP:NAD+ oxidoreductase (A-specific), EC 1.3.1.0
   NADH + H+ + trans-Octodec-2-enoyl-ACP → NAD + Octodecanoyl-ACP  (cytosol)
   Genes: DR93_RS09260

199. isotetradecanoyl-lipoteichoic acid synthesis (n=24), linked, N-acetylglucosamine substituted, EC 2.7.8.-
   24 UDP-N-acetylglucosamine + Isotetradecanoyllipoteichoic acid (n=24), linked, unsubstituted ⇌ 24 UDP + Isotetradecanoyllipoteichoic acid (n=24), linked, N-acetyl-D-glucosamine  (cytosol)
   Genes: DR93_RS06070

200. stearoyl-cardiolipin synthase
   2 Phosphatidylglycerol dioctadecanoyl → Glycerol + Stearoylcardiolipin (B. subtilis)  (cytosol)

201. peptide-methionine:thioredoxin-disulfide S-oxidoreductase, EC 1.8.4.12
   H2O + trdox + Peptide-L-methionine ⇌ trdrd + Peptide-L-methionine (R)-S-oxide  (cytosol)
   Genes: DR93_RS05195

202. hydrogen peroxide reductase (thioredoxin), EC 1.11.1.-
   H2O2 + trdrd → 2 H2O + trdox  (cytosol)
   Genes: DR93_RS04800